Tryptophan metabolism in Homo sapiens
Subsystem of blankName (saracardoso/Metabolic_Models), a genome-scale metabolic model of Homo sapiens. It holds 14 reactions and 19 genes.

1. MAR03164, EC 4.2.1.17
   crotonyl-CoA + H2O → (S)-3-hydroxybutyryl-CoA  (mitochondria)
   Genes: HADHA and EHHADH and ECHS1
   Evidence: PMID 1735445, 8012501, 8188243, 13295248

2. MAR03166, EC 1.1.1.35, 1.1.1.211
   (S)-3-hydroxybutyryl-CoA + NAD+ → acetoacetyl-CoA + H+ + NADH  (mitochondria)
   Genes: HSD17B10 and HADHA and HADH
   Evidence: PMID 10231530, 10329704, 1651711, 1735445, 6773478, 7150615, 8188243, 8687463, 9553139, 8687463, 10231530

3. MAR03885, EC 2.3.1.9
   acetoacetyl-CoA + CoA ⇌ 2 acetyl-CoA  (mitochondria)
   Genes: ACAT1
   Evidence: PMID 10064897, 10806397, 1121274, 11330060, 15733928, 1679347, 16927236, 17236799, 1735445, 1979337, 3194209, 6131897, 6378901, 7911016, 8241273, 3709573

4. MAR04250
   2-amino-3-carboxymuconate semialdehyde → H+ + H2O + quinolinate  (cytosol)

5. MAR08091, EC 4.1.1.28
   3-hydroxy-L-kynurenine + H+ → 3-hydroxykynurenamine + CO2  (cytosol)
   Genes: DDC

6. MAR08092, EC 1.4.3.4
   3-hydroxykynurenamine + O2 → 4,8-dihydroxyquinoline + H+ + H2O2 + NH3  (cytosol)
   Genes: MAOB or MAOA

7. MAR08563, EC 1.2.1.4, 1.2.1.5
   H2O + indole-3-acetaldehyde + NAD+ → 2 H+ + indoleacetate + NADH  (mitochondria)
   Genes: ALDH2 or ALDH1B1 or ALDH7A1 Closed in the default model.

8. MAR08564, EC 2.6.1.7
   AKG + kynurenine → 4-(2-aminophenyl)-2,4-dioxobutanoate + glutamate  (cytosol)
   Genes: AADAT or KYAT3 or KYAT1 Closed in the default model.

9. MAR08565
   4-(2-aminophenyl)-2,4-dioxobutanoate → 4-hydroxy-2-quinolinecarboxylic acid + H2O  (cytosol) Closed in the default model.

10. MAR08566, EC 1.14.14.1
   H+ + melatonin + NADPH + O2 → 6-hydroxymelatonin + H2O + NADP+  (cytosol)
   Genes: CYP1B1 or CYP1A1 or CYP1A2 or CYP2C19 Closed in the default model.

11. RE2426C (MAR03119), EC 3.4.21.59
   H2O + melatonin → 6-hydroxymelatonin + 2 H+  (cytosol)
   Evidence: PMID 12044950 Closed in the default model.

12. RE2439C (MAR03120), EC 2.5.1.18
   4 H+ + 3 melatonin + 4 O2- → 3 formyl-N-acetyl-5-methoxykynurenamine + 2 H2O  (cytosol)
   Evidence: PMID 12044950

13. RE2601C (MAR03168), EC 3.4.15.1
   H2O + melatonin → H+ + melatonin radical  (cytosol)
   Evidence: PMID 12044950 Closed in the default model.

14. RE2746C (MAR03255)
   melatonin radical → cyclic-3-hydroxymelatonin + H+  (cytosol)
   Evidence: PMID 12044950 Closed in the default model.